Inositol phosphate metabolism in Lacticaseibacillus rhamnosus
Subsystem of Lactobacillus rhamnosus L31 (Tjmoutinho/Lactobacillus), a genome-scale metabolic model of Lacticaseibacillus rhamnosus. It holds 6 reactions and 7 genes.
The model file names no subsystems; reactions are grouped by the subsystem or pathway that their identifiers have in BiGG, VMH, KEGG or MetaCyc, so a group may be only a fragment of its pathway.

reaction | equation | compartment | EC | gene rule | PMID
rxn00881_c: 1D-myo-Inositol 1-phosphate phosphohydrolase | H2O + Inositol 1-phosphate → Phosphate + L-Inositol | cytosol | 3.1.3.25 | 1390386_._3_._peg_._519 | -
rxn02489_c: ATP:1D-myo-inositol-1,3,4,6-tetrakisphosphate 5-phosphotransferase | ATP + Inositol 1,3,4,6-tetrakisphosphate ⇌ ADP + Inositol 1,3,4,5,6-pentakisphosphate | cytosol | 2.7.1.140 | 1390386_._3_._peg_._1799 or 1390386_._3_._peg_._2396 or 1390386_._3_._peg_._2694 | -
rxn00882_c: 1D-myo-Inositol 4-phosphate phosphohydrolase | H2O + Inositol 4-phosphate → Phosphate + L-Inositol | cytosol | 3.1.3.25 | 1390386_._3_._peg_._519 | -
rxn02007_c: 2,4,6/3,5-Pentahydroxycyclohexanone hydro-lyase | 2-Inosose → H2O + DKDI | cytosol | 4.2.1.44 | 1390386_._3_._peg_._2331 | -
rxn12147_c: 3D-(3,5/4)-Trihydroxycyclohexane-1,2-dione acylhydrolase (decyclizing) | H2O + DKDI → H+ + 5-Deoxy glucuronic acid | cytosol | 3.7.1.-, 3.7.1.22 | 1390386_._3_._peg_._2328 | -
rxn12146_c: 5-Deoxy-glucuranate isomerase | 5-Deoxy glucuronic acid ⇌ DKH | cytosol | 5.3.1.- | 1390386_._3_._peg_._2326 | -

Genes: 1390386_._3_._peg_._519, 1390386_._3_._peg_._1799, 1390386_._3_._peg_._2396, 1390386_._3_._peg_._2694, 1390386_._3_._peg_._2326, 1390386_._3_._peg_._2331, 1390386_._3_._peg_._2328